# Biosynthesis of secondary metabolites - Bartonella grahamii (part 2 of 2)
KEGG pathway bgr01110
Organism: Bartonella grahamii (Prokaryotes > Bacteria > Alphaproteobacteria > Bartonella)
Projected from a reference pathway through KEGG orthologs, so not all of it need apply to this organism.

[Further reactions]
  Malonyl-CoA <=> Dodecanoyl-[acyl-carrier protein]. Malonyl-CoA + Acetyl-CoA <=> Dodecanoyl-[acyl-carrier protein] (R11671). Catalysed by 3-oxoacyl-[acyl-carrier protein] reductase: fabG (Bgr_06180); enoyl-[acyl-carrier protein] reductase I: fabI1 (Bgr_01270), fabI2 (Bgr_04630); [acyl-carrier-protein] S-malonyltransferase: fabD.
  L-Aspartate <=> Oxaloacetate. L-Aspartate + 2-Oxoglutarate <=> Oxaloacetate + L-Glutamate (R00355, EC 2.6.1.1). Catalysed by aspartate aminotransferase: aatA.
  Pyruvate <=> Phosphoenolpyruvate. ATP + Pyruvate <=> ADP + Phosphoenolpyruvate (R00200, EC 2.7.1.40). Catalysed by pyruvate kinase: pykA (Bgr_18560).
  Pyruvate <=> Acetyl-CoA. Pyruvate + CoA + NAD+ <=> Acetyl-CoA + CO2 + NADH + H+ (R00209, EC 1.2.1.104). Catalysed by pyruvate dehydrogenase E1 component subunit alpha: pdhA (Bgr_06580); pyruvate dehydrogenase E1 component subunit beta: pdhB (Bgr_06590); dihydrolipoyl dehydrogenase: pdhD1, pdhD2; pyruvate dehydrogenase E2 component (dihydrolipoyllysine-residue acetyltransferase): pdhC (Bgr_06600).
  L-Tyrosine <=> 3-(4-Hydroxyphenyl)pyruvate. L-Tyrosine + 2-Oxoglutarate <=> 3-(4-Hydroxyphenyl)pyruvate + L-Glutamate (R00734, EC 2.6.1.1). Catalysed by aspartate aminotransferase: aatA.
  Dimethylallyl diphosphate <=> tRNA containing 6-isopentenyladenosine. Dimethylallyl diphosphate + tRNA adenine <=> Diphosphate + tRNA containing 6-isopentenyladenosine (R01122, EC 2.5.1.75). Catalysed by tRNA dimethylallyltransferase: miaA (Bgr_13680).
  Dimethylallyl diphosphate <=> 1-Hydroxy-2-methyl-2-butenyl 4-diphosphate. Dimethylallyl diphosphate + 2 Oxidized ferredoxin + H2O <=> 1-Hydroxy-2-methyl-2-butenyl 4-diphosphate + 2 Reduced ferredoxin + 2 H+ (R08210, EC 1.17.7.4). Catalysed by 4-hydroxy-3-methylbut-2-en-1-yl diphosphate reductase: lytB.
  2-Oxoglutarate <=> Succinyl-CoA. 2-Oxoglutarate + CoA + NAD+ <=> Succinyl-CoA + CO2 + NADH + H+ (R08549, EC 1.2.1.105). Catalysed by 2-oxoglutarate dehydrogenase E1 component: sucA (Bgr_20120); dihydrolipoyl dehydrogenase: pdhD1, pdhD2; 2-oxoglutarate dehydrogenase E2 component (dihydrolipoamide succinyltransferase): sucB (Bgr_20110).
  L-Glutamate <=> L-Glutamyl 5-phosphate. ATP + L-Glutamate <=> ADP + L-Glutamyl 5-phosphate (R00239, EC 2.7.2.11). Catalysed by glutamate 5-kinase: proB (Bgr_01660).
  L-Glutamate <=> N-Acetyl-L-glutamate. Acetyl-CoA + L-Glutamate <=> CoA + N-Acetyl-L-glutamate (R00259, EC 2.3.1.1). Catalysed by glutamate N-acetyltransferase / amino-acid N-acetyltransferase: argJ (Bgr_02110).
  N-Acetyl-L-glutamate <=> N-Acetyl-L-glutamate 5-phosphate. ATP + N-Acetyl-L-glutamate <=> ADP + N-Acetyl-L-glutamate 5-phosphate (R02649, EC 2.7.2.8). Catalysed by acetylglutamate kinase: argB (Bgr_00660).
  Heme <=> Heme O. Heme + H2O + trans,trans-Farnesyl diphosphate <=> Heme O + Diphosphate (R07411, EC 2.5.1.141). Catalysed by heme o synthase: cyoE (Bgr_04720).
  Heme O <=> Heme A. Heme O + H2O + 2 Acceptor <=> Heme A + 2 Reduced acceptor (R07412, EC 1.17.99.9). Catalysed by heme a synthase: Bgr_11510.
  3-Phospho-D-glycerate <=> 3-Phospho-D-glyceroyl phosphate. ATP + 3-Phospho-D-glycerate <=> ADP + 3-Phospho-D-glyceroyl phosphate (R01512, EC 2.7.2.3). Catalysed by phosphoglycerate kinase: pgk (Bgr_18510).
  3-Phospho-D-glycerate <=> 3-Phosphonooxypyruvate. 3-Phospho-D-glycerate + NAD+ <=> 3-Phosphonooxypyruvate + NADH + H+ (R01513, EC 1.1.1.95). Catalysed by D-3-phosphoglycerate dehydrogenase / 2-oxoglutarate reductase: Bgr_13640.
  L-Serine <=> Pyruvate. L-Serine <=> Pyruvate + Ammonia (R00220, EC 4.3.1.17, 4.3.1.19). Catalysed by L-serine dehydratase: sdaA (Bgr_06970); threonine dehydratase: ilvA (Bgr_13470).
  O-Phospho-L-serine <=> 3-Phosphonooxypyruvate. O-Phospho-L-serine + 2-Oxoglutarate <=> 3-Phosphonooxypyruvate + L-Glutamate (R04173, EC 2.6.1.52). Catalysed by phosphoserine aminotransferase: serC (Bgr_03850).
  2-Oxo-5-methylthiopentanoic acid <=> Homomethionine. 2-Oxo-5-methylthiopentanoic acid + L-Amino acid <=> Homomethionine + 2-Oxo acid (R08622, EC 2.6.1.-). Catalysed by branched-chain amino acid aminotransferase: ilvE.
  2-Phospho-D-glycerate <=> Phosphoenolpyruvate. 2-Phospho-D-glycerate <=> Phosphoenolpyruvate + H2O (R00658, EC 4.2.1.11). Catalysed by enolase 1/2/3: eno (Bgr_06540).
  2-Phospho-D-glycerate <=> 3-Phospho-D-glycerate (R01518, EC 5.4.2.11). Catalysed by 2,3-bisphosphoglycerate-dependent phosphoglycerate mutase: gpmA (Bgr_09330).
  Ammonia <=> L-Glutamine. L-Glutamine + H2O <=> L-Glutamate + Ammonia (R00256, EC 3.5.1.2, 6.3.5.5). Catalysed by carbamoyl-phosphate synthase large subunit: carB; carbamoyl-phosphate synthase small subunit: carA; phosphoribosylformylglycinamidine synthase subunit PurQ / glutaminase: purQ (Bgr_12000).
  L-Proline <=> (S)-1-Pyrroline-5-carboxylate. L-Proline + NAD+ <=> (S)-1-Pyrroline-5-carboxylate + NADH + H+ (R01248, EC 1.5.1.2). Catalysed by pyrroline-5-carboxylate reductase: proC (Bgr_09420).
  L-Proline <=> (S)-1-Pyrroline-5-carboxylate. L-Proline + NADP+ <=> (S)-1-Pyrroline-5-carboxylate + NADPH + H+ (R01251, EC 1.5.1.2). Catalysed by pyrroline-5-carboxylate reductase: proC.
  Links D-Glyceraldehyde and D-Glycerate. D-Glyceraldehyde + NAD+ + H2O <=> D-Glycerate + NADH + H+ (R01752, EC 1.2.1.3). Catalysed by aldehyde dehydrogenase (NAD+): aldA.
  CDP-diacylglycerol <=> Phosphatidylserine. CDP-diacylglycerol + L-Serine <=> CMP + Phosphatidylserine (R01800, EC 2.7.8.8). Catalysed by CDP-diacylglycerol---serine O-phosphatidyltransferase: pssA (Bgr_06060).
  Phosphatidylserine <=> Phosphatidylethanolamine. Phosphatidylserine <=> Phosphatidylethanolamine + CO2 (R02055, EC 4.1.1.65). Catalysed by phosphatidylserine decarboxylase: psdA (Bgr_06050).
  Phosphatidate <=> CDP-diacylglycerol. CTP + Phosphatidate <=> Diphosphate + CDP-diacylglycerol (R01799, EC 2.7.7.41). Catalysed by phosphatidate cytidylyltransferase: cdsA1 (Bgr_07100).
  CDP-diacylglycerol <=> Phosphatidylcholine. CDP-diacylglycerol + Choline <=> CMP + Phosphatidylcholine (R05794, EC 2.7.8.24). Catalysed by phosphatidylcholine synthase: pcsA (Bgr_10750).
  Phosphatidate <=> 1-Acyl-sn-glycerol 3-phosphate. Phosphatidate + CoA <=> 1-Acyl-sn-glycerol 3-phosphate + Acyl-CoA (R02241, EC 2.3.1.51). Catalysed by 1-acyl-sn-glycerol-3-phosphate acyltransferase: plsC (Bgr_19910).
  ADP <=> ATP. ATP + NDP <=> ADP + Nucleoside triphosphate (R00331, EC 2.7.4.6). Catalysed by nucleoside-diphosphate kinase: ndk (Bgr_06360).
  L-Glutamate 5-semialdehyde <=> L-Glutamyl 5-phosphate. L-Glutamate 5-semialdehyde + Orthophosphate + NADP+ <=> L-Glutamyl 5-phosphate + NADPH + H+ (R03313, EC 1.2.1.41). Catalysed by glutamate-5-semialdehyde dehydrogenase: proA (Bgr_01670).
  N-Acetyl-L-glutamate 5-semialdehyde <=> N-Acetyl-L-glutamate 5-phosphate. N-Acetyl-L-glutamate 5-semialdehyde + Orthophosphate + NADP+ <=> N-Acetyl-L-glutamate 5-phosphate + NADPH + H+ (R03443, EC 1.2.1.38). Catalysed by N-acetyl-gamma-glutamyl-phosphate reductase: argC (Bgr_11500).
  L-Ornithine <=> Putrescine. L-Ornithine <=> Putrescine + CO2 (R00670, EC 4.1.1.17). Catalysed by ornithine decarboxylase: Bgr_15560.
  sn-Glycerol 3-phosphate <=> Glycerone phosphate. sn-Glycerol 3-phosphate + NAD+ <=> Glycerone phosphate + NADH + H+ (R00842, EC 1.1.1.94). Catalysed by glycerol-3-phosphate dehydrogenase (NAD(P)+): gpsA (Bgr_01240).
  sn-Glycerol 3-phosphate <=> Glycerone phosphate. sn-Glycerol 3-phosphate + NADP+ <=> Glycerone phosphate + NADPH + H+ (R00844, EC 1.1.1.94). Catalysed by glycerol-3-phosphate dehydrogenase (NAD(P)+): gpsA.
  sn-Glycerol 3-phosphate <=> Glycerone phosphate. sn-Glycerol 3-phosphate + FAD <=> Glycerone phosphate + FADH2 (R00848, EC 1.1.5.3). Catalysed by glycerol-3-phosphate dehydrogenase: glpD (Bgr_11240).
  sn-Glycerol 3-phosphate <=> 1-Acyl-sn-glycerol 3-phosphate. Acyl phosphate + sn-Glycerol 3-phosphate <=> 1-Acyl-sn-glycerol 3-phosphate + Orthophosphate (R12241, EC 2.3.1.275). Catalysed by acyl phosphate:glycerol-3-phosphate acyltransferase: Bgr_11130.
  D-Ribulose 5-phosphate <=> D-Xylulose 5-phosphate (R01529, EC 5.1.3.1). Catalysed by ribulose-phosphate 3-epimerase: rpe (Bgr_11950).
  2-Polyprenyl-6-methoxyphenol <=> 2-Polyprenyl-6-methoxy-1,4-benzoquinone. 2-Polyprenyl-6-methoxyphenol + Oxygen <=> 2-Polyprenyl-6-methoxy-1,4-benzoquinone + H2O (R08773, EC 1.14.13.-). Catalysed by 2-octaprenyl-6-methoxyphenol hydroxylase: ubiH, Bgr_19040.
  2-Polyprenyl-6-methoxy-1,4-benzoquinone <=> 2-Polyprenyl-3-methyl-6-methoxy-1,4-benzoquinone. 2-Polyprenyl-6-methoxy-1,4-benzoquinone + S-Adenosyl-L-methionine <=> 2-Polyprenyl-3-methyl-6-methoxy-1,4-benzoquinone + S-Adenosyl-L-homocysteine (R08774). Catalysed by demethylmenaquinone methyltransferase / 2-methoxy-6-polyprenyl-1,4-benzoquinol methylase: ubiE.
  D-Fructose 1,6-bisphosphate <=> Glycerone phosphate + D-Glyceraldehyde 3-phosphate (R01068, EC 4.1.2.13). Catalysed by fructose-bisphosphate aldolase, class I: fbaB (Bgr_18500).
  D-Glyceraldehyde 3-phosphate <=> Glycerone phosphate (R01015, EC 5.3.1.1). Catalysed by triosephosphate isomerase (TIM): tpiA (Bgr_06500).
  D-Glyceraldehyde 3-phosphate <=> 3-Phospho-D-glyceroyl phosphate. D-Glyceraldehyde 3-phosphate + Orthophosphate + NAD+ <=> 3-Phospho-D-glyceroyl phosphate + NADH + H+ (R01061, EC 1.2.1.12). Catalysed by glyceraldehyde 3-phosphate dehydrogenase (phosphorylating): gap (Bgr_18520).
  D-Glyceraldehyde 3-phosphate + D-Fructose 6-phosphate <=> D-Erythrose 4-phosphate + D-Xylulose 5-phosphate. D-Fructose 6-phosphate + D-Glyceraldehyde 3-phosphate <=> D-Erythrose 4-phosphate + D-Xylulose 5-phosphate (R01067, EC 2.2.1.1). Catalysed by transketolase: tktA (Bgr_18530).
  D-Glyceraldehyde 3-phosphate + Sedoheptulose 7-phosphate <=> D-Xylulose 5-phosphate + D-Ribose 5-phosphate. Sedoheptulose 7-phosphate + D-Glyceraldehyde 3-phosphate <=> D-Ribose 5-phosphate + D-Xylulose 5-phosphate (R01641, EC 2.2.1.1). Catalysed by transketolase: tktA.
  D-Ribose 5-phosphate <=> 5-Phospho-alpha-D-ribose 1-diphosphate. ATP + D-Ribose 5-phosphate <=> AMP + 5-Phospho-alpha-D-ribose 1-diphosphate (R01049, EC 2.7.6.1). Catalysed by ribose-phosphate pyrophosphokinase: prsA (Bgr_05390).
  D-Ribose 5-phosphate <=> D-Ribulose 5-phosphate (R01056, EC 5.3.1.6). Catalysed by ribose 5-phosphate isomerase A: rpiA (Bgr_07260).
  D-Glyceraldehyde 3-phosphate + Sedoheptulose 7-phosphate <=> D-Erythrose 4-phosphate + D-Fructose 6-phosphate. Sedoheptulose 7-phosphate + D-Glyceraldehyde 3-phosphate <=> D-Erythrose 4-phosphate + D-Fructose 6-phosphate (R08575, EC 2.2.1.2). Catalysed by transaldolase: talC (Bgr_18880).
  D-Fructose 6-phosphate <=> D-Fructose 1,6-bisphosphate. D-Fructose 1,6-bisphosphate + H2O <=> D-Fructose 6-phosphate + Orthophosphate (R00762, EC 3.1.3.11). Catalysed by fructose-1,6-bisphosphatase II / sedoheptulose-1,7-bisphosphatase: glpX (Bgr_12250).
  2-Oxoadipate <=> Glutaryl-CoA. 2-Oxoadipate + CoA + NAD+ <=> Glutaryl-CoA + CO2 + NADH + H+ (R01933, EC 1.2.1.-). Catalysed by dihydrolipoyl dehydrogenase: pdhD1, pdhD2; 2-oxoglutarate dehydrogenase E2 component (dihydrolipoamide succinyltransferase): sucB.
  Prephenate <=> 3-(4-Hydroxyphenyl)pyruvate. Prephenate + NAD+ <=> 3-(4-Hydroxyphenyl)pyruvate + CO2 + NADH + H+ (R01728, EC 1.3.1.12). Catalysed by cyclohexadieny/prephenate dehydrogenase: tyrC.
  Isocitrate <=> Oxalosuccinate. Isocitrate + NADP+ <=> Oxalosuccinate + NADPH + H+ (R01899, EC 1.1.1.42). Catalysed by isocitrate dehydrogenase: icdA (Bgr_12280).
  Oxalosuccinate <=> 2-Oxoglutarate. Oxalosuccinate <=> 2-Oxoglutarate + CO2 (R00268, EC 1.1.1.42). Catalysed by isocitrate dehydrogenase: icdA.
  (S)-Malate <=> Fumarate. (S)-Malate <=> Fumarate + H2O (R01082, EC 4.2.1.2). Catalysed by fumarate hydratase, class II: fumC (Bgr_17780).
  D-Glucose 1-phosphate <=> alpha-D-Glucose 6-phosphate (R00959, EC 5.4.2.2). Catalysed by phosphoglucomutase: pgm (Bgr_15070).
  alpha-D-Glucose 6-phosphate <=> beta-D-Glucose 6-phosphate (R02739, EC 5.3.1.9). Catalysed by glucose-6-phosphate isomerase: gpi (Bgr_01370).
  beta-D-Glucose 6-phosphate <=> D-Glucono-1,5-lactone 6-phosphate. beta-D-Glucose 6-phosphate + NADP+ <=> D-Glucono-1,5-lactone 6-phosphate + NADPH + H+ (R02736, EC 1.1.1.363, 1.1.1.49). Catalysed by glucose-6-phosphate 1-dehydrogenase: zwf (Bgr_04210).
  D-Glucono-1,5-lactone 6-phosphate <=> 6-Phospho-D-gluconate. D-Glucono-1,5-lactone 6-phosphate + H2O <=> 6-Phospho-D-gluconate (R02035, EC 3.1.1.31). Catalysed by 6-phosphogluconolactonase: pgl (Bgr_04220).
  beta-D-Glucose 6-phosphate <=> D-Glucono-1,5-lactone 6-phosphate. beta-D-Glucose 6-phosphate + NAD+ <=> D-Glucono-1,5-lactone 6-phosphate + NADH + H+ (R10907, EC 1.1.1.363). Catalysed by glucose-6-phosphate 1-dehydrogenase: zwf.
  alpha-D-Glucose 6-phosphate <=> beta-D-Fructose 6-phosphate (R02740, EC 5.3.1.9). Catalysed by glucose-6-phosphate isomerase: gpi.
  alpha-D-Glucose 6-phosphate <=> D-Fructose 6-phosphate (R13199, EC 5.3.1.9). Catalysed by glucose-6-phosphate isomerase: gpi.
  D-Glucose 1-phosphate <=> D-Glucose 6-phosphate (R08639, EC 5.4.2.2). Catalysed by phosphoglucomutase: pgm.
  D-Glucose 6-phosphate <=> D-Fructose 6-phosphate (R00771, EC 5.3.1.9). Catalysed by glucose-6-phosphate isomerase: gpi.
  1D-myo-Inositol 3-phosphate <=> myo-Inositol. 1D-myo-Inositol 3-phosphate + H2O <=> myo-Inositol + Orthophosphate (R01187, EC 3.1.3.25). Catalysed by myo-inositol-1(or 4)-monophosphatase: Bgr_02790, suhB (Bgr_18420).
  Succinate <=> Succinyl-CoA. ATP + Succinate + CoA <=> ADP + Orthophosphate + Succinyl-CoA (R00405, EC 6.2.1.5). Catalysed by succinyl-CoA synthetase alpha subunit: sucD (Bgr_20130); succinyl-CoA synthetase beta subunit: sucC (Bgr_20140).
  Succinate <=> Fumarate. Quinone + Succinate <=> Hydroquinone + Fumarate (R02164, EC 1.3.5.1). Catalysed by succinate dehydrogenase flavoprotein subunit: sdhA (Bgr_19370); succinate dehydrogenase iron-sulfur subunit: sdhB (Bgr_19360); succinate dehydrogenase cytochrome b subunit: sdhC (Bgr_19390); succinate dehydrogenase membrane anchor subunit: sdhD (Bgr_19380).
  L-Threonine <=> 2-Oxobutanoate. L-Threonine <=> 2-Oxobutanoate + Ammonia (R00996, EC 4.3.1.19). Catalysed by threonine dehydratase: ilvA.
  Aminofructose 6-phosphate <=> Iminoerythrose 4-phosphate. Aminofructose 6-phosphate + D-Ribose 5-phosphate <=> Iminoerythrose 4-phosphate + Sedoheptulose 7-phosphate (R06590, EC 2.2.1.1). Catalysed by transketolase: tktA.
  AMP <=> ADP. ATP + AMP <=> 2 ADP (R00127, EC 2.7.4.3). Catalysed by adenylate kinase: adk (Bgr_13050).
  IMP <=> 1-(5'-Phosphoribosyl)-5-formamido-4-imidazolecarboxamide. IMP + H2O <=> 1-(5'-Phosphoribosyl)-5-formamido-4-imidazolecarboxamide (R01127, EC 3.5.4.10). Catalysed by phosphoribosylaminoimidazolecarboxamide formyltransferase / IMP cyclohydrolase: purH (Bgr_19560).
  IMP <=> Xanthosine 5'-phosphate. IMP + NAD+ + H2O <=> Xanthosine 5'-phosphate + NADH + H+ (R01130, EC 1.1.1.205). Catalysed by IMP dehydrogenase: guaB (Bgr_01890).
  L-Asparagine <=> L-Aspartate. L-Asparagine + H2O <=> L-Aspartate + Ammonia (R00485, EC 3.5.1.1). Catalysed by L-asparaginase: ansA (Bgr_02160).
  Ethanol <=> Acetaldehyde. Ethanol + NAD+ <=> Acetaldehyde + NADH + H+ (R00754, EC 1.1.1.1). Catalysed by alcohol dehydrogenase: adh (Bgr_11600).
  5-Phosphoribosylamine <=> 5-Phospho-alpha-D-ribose 1-diphosphate. 5-Phosphoribosylamine + Diphosphate + L-Glutamate <=> L-Glutamine + 5-Phospho-alpha-D-ribose 1-diphosphate + H2O (R01072, EC 2.4.2.14). Catalysed by amidophosphoribosyltransferase: purF (Bgr_06080).
  L-Leucine <=> 4-Methyl-2-oxopentanoate. L-Leucine + 2-Oxoglutarate <=> 4-Methyl-2-oxopentanoate + L-Glutamate (R01090, EC 2.6.1.42). Catalysed by branched-chain amino acid aminotransferase: ilvE.
  Apo-[acyl-carrier protein] <=> Acyl-carrier protein. CoA + Apo-[acyl-carrier protein] <=> Adenosine 3',5'-bisphosphate + Acyl-carrier protein (R01625, EC 2.7.8.7). Catalysed by holo-[acyl-carrier protein] synthase: acpS (Bgr_05900).
  N-Acetylornithine <=> N-Acetyl-L-glutamate 5-semialdehyde. N-Acetylornithine + 2-Oxoglutarate <=> N-Acetyl-L-glutamate 5-semialdehyde + L-Glutamate (R02283, EC 2.6.1.11). Catalysed by acetylornithine/N-succinyldiaminopimelate aminotransferase: argD (Bgr_01060).
  5-Phosphoribosylamine <=> 5'-Phosphoribosylglycinamide. ATP + 5-Phosphoribosylamine + Glycine <=> ADP + Orthophosphate + 5'-Phosphoribosylglycinamide (R04144, EC 6.3.4.13). Catalysed by phosphoribosylamine---glycine ligase: purD (Bgr_04590).
  5'-Phosphoribosylglycinamide <=> 5'-Phosphoribosyl-N-formylglycinamide. 10-Formyltetrahydrofolate + 5'-Phosphoribosylglycinamide <=> Tetrahydrofolate + 5'-Phosphoribosyl-N-formylglycinamide (R04325, EC 2.1.2.2). Catalysed by phosphoribosylglycinamide formyltransferase 1: purN (Bgr_11900).
  5'-Phosphoribosyl-N-formylglycinamide <=> 2-(Formamido)-N1-(5'-phosphoribosyl)acetamidine. ATP + 5'-Phosphoribosyl-N-formylglycinamide + L-Glutamine + H2O <=> ADP + Orthophosphate + 2-(Formamido)-N1-(5'-phosphoribosyl)acetamidine + L-Glutamate (R04463, EC 6.3.5.3). Catalysed by phosphoribosylformylglycinamidine synthase subunit PurS: purS (Bgr_11990); phosphoribosylformylglycinamidine synthase subunit PurQ / glutaminase: purQ; phosphoribosylformylglycinamidine synthase subunit PurL: purL (Bgr_12010).
  2-(Formamido)-N1-(5'-phosphoribosyl)acetamidine <=> Aminoimidazole ribotide. ATP + 2-(Formamido)-N1-(5'-phosphoribosyl)acetamidine <=> ADP + Orthophosphate + Aminoimidazole ribotide (R04208, EC 6.3.3.1). Catalysed by phosphoribosylformylglycinamidine cyclo-ligase: purM (Bgr_11890).
  Aminoimidazole ribotide <=> 5-Carboxyamino-1-(5-phospho-D-ribosyl)imidazole. ATP + Aminoimidazole ribotide + HCO3- <=> ADP + Orthophosphate + 5-Carboxyamino-1-(5-phospho-D-ribosyl)imidazole (R07404, EC 6.3.4.18). Catalysed by 5-(carboxyamino)imidazole ribonucleotide synthase: purK (Bgr_17240).
  5-Carboxyamino-1-(5-phospho-D-ribosyl)imidazole <=> 1-(5-Phospho-D-ribosyl)-5-amino-4-imidazolecarboxylate (R07405, EC 5.4.99.18). Catalysed by 5-(carboxyamino)imidazole ribonucleotide mutase: purE (Bgr_17230).
  1-(5-Phospho-D-ribosyl)-5-amino-4-imidazolecarboxylate <=> 1-(5'-Phosphoribosyl)-5-amino-4-(N-succinocarboxamide)-imidazole. ATP + 1-(5-Phospho-D-ribosyl)-5-amino-4-imidazolecarboxylate + L-Aspartate <=> ADP + Orthophosphate + 1-(5'-Phosphoribosyl)-5-amino-4-(N-succinocarboxamide)-imidazole (R04591, EC 6.3.2.6). Catalysed by phosphoribosylaminoimidazole-succinocarboxamide synthase: purC (Bgr_11980).
  1-(5'-Phosphoribosyl)-5-amino-4-(N-succinocarboxamide)-imidazole <=> 1-(5'-Phosphoribosyl)-5-amino-4-imidazolecarboxamide. 1-(5'-Phosphoribosyl)-5-amino-4-(N-succinocarboxamide)-imidazole <=> Fumarate + 1-(5'-Phosphoribosyl)-5-amino-4-imidazolecarboxamide (R04559, EC 4.3.2.2). Catalysed by adenylosuccinate lyase: purB (Bgr_11960).
  1-(5'-Phosphoribosyl)-5-amino-4-imidazolecarboxamide <=> 1-(5'-Phosphoribosyl)-5-formamido-4-imidazolecarboxamide. 10-Formyltetrahydrofolate + 1-(5'-Phosphoribosyl)-5-amino-4-imidazolecarboxamide <=> Tetrahydrofolate + 1-(5'-Phosphoribosyl)-5-formamido-4-imidazolecarboxamide (R04560, EC 2.1.2.3). Catalysed by phosphoribosylaminoimidazolecarboxamide formyltransferase / IMP cyclohydrolase: purH.
  2-Octaprenyl-6-methoxy-1,4-benzoquinone <=> 2-Octaprenyl-3-methyl-6-methoxy-1,4-benzoquinone. 2-Octaprenyl-6-methoxy-1,4-benzoquinone + S-Adenosyl-L-methionine <=> 2-Octaprenyl-3-methyl-6-methoxy-1,4-benzoquinone + S-Adenosyl-L-homocysteine (R04990). Catalysed by demethylmenaquinone methyltransferase / 2-methoxy-6-polyprenyl-1,4-benzoquinol methylase: ubiE.
  2-Octaprenyl-3-methyl-5-hydroxy-6-methoxy-1,4-benzoquinone <=> Ubiquinone-8. 2-Octaprenyl-3-methyl-5-hydroxy-6-methoxy-1,4-benzoquinone + S-Adenosyl-L-methionine <=> Ubiquinone-8 + S-Adenosyl-L-homocysteine (R05614, EC 2.1.1.64). Catalysed by 2-polyprenyl-6-hydroxyphenyl methylase / 3-demethylubiquinone-9 3-methyltransferase: ubiG.
  UDP-glucose <=> D-Glucose 1-phosphate. UTP + D-Glucose 1-phosphate <=> Diphosphate + UDP-glucose (R00289, EC 2.7.7.9). Catalysed by UTP--glucose-1-phosphate uridylyltransferase: galU (Bgr_01840).
  Prephytoene diphosphate <=> all-trans-Phytoene + Diphosphate (R07270, EC 2.5.1.32). Catalysed by 15-cis-phytoene synthase: Bgr_06480.
  Enzyme N6-(dihydrolipoyl)lysine + NAD+ <=> Enzyme N6-(lipoyl)lysine + NADH + H+ (R07618, EC 1.8.1.4). Catalysed by dihydrolipoyl dehydrogenase: pdhD1, pdhD2.

[Other genes on the map]
  ppdK (Bgr_04910): pyruvate phosphate dikinase [K01006; EC 2.7.9.1]
  plsX (Bgr_11410): fatty acid/phospholipid synthesis protein PlsX [K03621; EC 2.3.1.274]

[Modules complete in this genome]
  Shikimate pathway, phosphoenolpyruvate + erythrose-4P => chorismate (M00022)
  Threonine biosynthesis, aspartate => homoserine => threonine (M00018)

[Related pathways]
  Glycolysis / Gluconeogenesis; Citrate cycle (TCA cycle); Pentose phosphate pathway; Ubiquinone and other terpenoid-quinone biosynthesis; Arginine biosynthesis; Purine metabolism; Alanine, aspartate and glutamate metabolism; Glycine, serine and threonine metabolism; Monobactam biosynthesis; Cysteine and methionine metabolism; Valine, leucine and isoleucine degradation; Valine, leucine and isoleucine biosynthesis; Lysine biosynthesis; Carbapenem biosynthesis; Histidine metabolism; Tryptophan metabolism; Phenylalanine, tyrosine and tryptophan biosynthesis; Novobiocin biosynthesis; Cyanoamino acid metabolism; Starch and sucrose metabolism; Streptomycin biosynthesis; Glycerophospholipid metabolism; Glyoxylate and dicarboxylate metabolism; Butanoate metabolism; Riboflavin metabolism; Pantothenate and CoA biosynthesis; Porphyrin metabolism; Terpenoid backbone biosynthesis; Carotenoid biosynthesis; Biosynthesis of various plant secondary metabolites
